One carbon pool by folate in Gardnerella vaginalis
Subsystem of 2702.173 (emmamglass/bacterialvaginosis_interactions), a genome-scale metabolic model of Gardnerella vaginalis. It holds 14 reactions and 9 genes.
The model file names no subsystems; reactions are grouped by the subsystem or pathway that their identifiers have in BiGG, VMH, KEGG or MetaCyc, so a group may be only a fragment of its pathway.
The model names genes by KEGG entries, such as lpil:LIP_0154. These are probably homologs, not this organism's own genes.

- 5-Formyltetrahydrofolate + ATP → ADP + Phosphate + 5-10-Methenyltetrahydrofolate in the cytosol. 5-Formyltetrahydrofolate Cyclo-Ligase (EC 6.3.3.2), encoded by lpil:LIP_0154.
- 10-Formyltetrahydrofolate + H+ ⇌ H2O + 5-10-Methenyltetrahydrofolate in the cytosol. Methenyltetrahydrofolate Cyclohydrolase (EC 3.5.4.9), encoded by gva:HMPREF0424_0600.
- NADPH + 5-10-Methenyltetrahydrofolate ⇌ 5-10-Methylenetetrahydrofolate + NADP in the cytosol. Methylenetetrahydrofolate Dehydrogenase (Nadp+) (EC 1.5.1.5), encoded by gva:HMPREF0424_0600.
- NADH + H+ + 5-10-Methylenetetrahydrofolate ⇌ NAD + 5-Methyltetrahydrofolate in the cytosol. 5-Methyltetrahydrofolate:Nad+ Oxidoreductase (EC 1.5.1.20), encoded by gva:HMPREF0424_0933.
- NADPH + H+ + 5-10-Methylenetetrahydrofolate ⇌ NADP + 5-Methyltetrahydrofolate in the cytosol. 5,10-methylenetetrahydrofolate reductase (FADH)-(NADP) (EC 1.5.1.20), encoded by gva:HMPREF0424_0933.
- 2 H+ + Tetrahydrofolate + N-Formyl-GAR ⇌ H2O + 5-10-Methenyltetrahydrofolate + GAR in the cytosol. N2-Formyl-N1-(5-phospho-D-ribosyl)glycinamide formyltransferase (EC 2.1.2.2), encoded by gva:HMPREF0424_1029.
- L-Methionyl-tRNA + 10-Formyltetrahydrofolate ⇌ N-Formylmethionyl-tRNA + H+ + Tetrahydrofolate in the cytosol. 10-Formyltetrahydrofolate:L-methionyl-tRNA N-formyltransferase (EC 2.1.2.9), encoded by gva:HMPREF0424_0899 or thep:DYI95_004580 or tmr:Tmar_0918.
- ATP + Formate + Tetrahydrofolate ⇌ ADP + Phosphate + 10-Formyltetrahydrofolate in the cytosol. Formate--Tetrahydrofolate Ligase (EC 6.3.4.3), encoded by gva:HMPREF0424_1261.
- Folate + 2 NADPH + 2 H+ ⇌ 2 NADP + Tetrahydrofolate in the cytosol. 5,6,7,8-Tetrahydrofolate:Nadp+ Oxidoreductase (EC 1.5.1.3), encoded by gva:HMPREF0424_0405.
- NADP + Tetrahydrofolate ⇌ NADPH + H+ + Dihydrofolate in the cytosol. 5,6,7,8-tetrahydrofolate:NADP+ oxidoreductase (EC 1.5.1.3), encoded by gva:HMPREF0424_0405.
- NAD + Dihydrofolate ⇌ NADH + H+ + Folate in the cytosol. Dihydrofolate:NAD+ oxidoreductase (EC 1.5.1.3), encoded by gva:HMPREF0424_0405.
- 2 NAD + Tetrahydrofolate ⇌ 2 NADH + 2 H+ + Folate in the cytosol. 5,6,7,8-Tetrahydrofolate:NAD+ oxidoreductase (EC 1.5.1.3), encoded by gva:HMPREF0424_0405.
- NADP + Dihydrofolate ⇌ NADPH + H+ + Folate in the cytosol. Dihydrofolate:NADP+ oxidoreductase (EC 1.5.1.3), encoded by gva:HMPREF0424_0405.
- NADH + H+ + Dihydrofolate ⇌ NAD + Tetrahydrofolate in the cytosol. 5,6,7,8-Tetrahydrofolate:NAD+ oxidoreductase (EC 1.5.1.3), encoded by gva:HMPREF0424_0405.